1623.0 (lanl/friendlyNets): Exchange and demand reactions
Organism: Ligilactobacillus ruminis
93 reactions.

Boundary reactions, extracellular space, both ways: L-methionine R-oxide; Pb; Glycine; H+; L-alanylglycine; ala-L-Thr-L; ala-L-glu-L; Salicin; Cd2+; GLUM; D-Fructose; Glycerol-3-phosphate; Cu2+; L-Leucine; D-Mannitol; Cys-Gly; NH3; Maltose; Glycerol; Gly-Met; Phosphate; L-Methionine; Zn2+; ala-L-asp-L; Sucrose; Dulcose; Gly-Phe; D-Serine; Spermidine; L-Serine; Carnitine; D-Methionine; N-Acetyl-D-glucosamine; Gly-Cys; Ursin; Putrescine; XAN; Gly-Gln; Riboflavin; Sorbitol; D-Alanine; D-Mannose; Fe2+; L-Lysine; Gly-Tyr; Na+; BET; Mn2+; L-Methionine S-oxide; Hg2+; Ala-Leu; gly-asp-L; D-Glucose; TRHL; gly-pro-L; Gly-Leu; L-Isoleucine; BIOT; Choline; gly-glu-L; Ala-Gln; L-Glutamine; met-L-ala-L; L-Valine; gly-asn-L; K+; Ala-His; Thiamin; CELB; Cl-; H2O; Mg; fe3; O2; CO2.

Boundary reactions, cytosol, leaves the system: Biomass; glycogen(n-1); S-Adenosyl-4-methylthio-2-oxobutanoate.

Boundary reactions, extracellular space, enters the system: NADP; Deoxyadenosine; Folate; Nicotinamide ribonucleotide; L-Tryptophan; GSH; TTP; Co2+; Ca2+; CoA; 8-Amino-7-oxononanoate; Heme; S-Adenosyl-L-methionine; 1,2-Diacyl-sn-glycerol dioctadecanoyl.

Boundary reactions, extracellular space, leaves the system: 7-8-Diaminononanoate.